blankName (saracardoso/Metabolic_Models): Glycosphingolipid biosynthesis-globo series
Organism: Homo sapiens
10 reactions and 13 genes.

- globotriaosylceramide + UDP-N-acetyl-D-galactosamine -> globoside + H+ + UDP in the lysosome. MAR00806 (EC 2.4.1.79), encoded by B3GALNT1. Closed in the default model.
- LacCer pool + UDP-galactose -> globotriaosylceramide + H+ + UDP in the cytosol. MAR00801 (EC 2.4.1.228), encoded by A4GALT. Closed in the default model.
- globotriaosylceramide + H2O -> galactose + LacCer pool in the cytosol. MAR00803 (EC 3.2.1.22), encoded by GLA.
- globotriaosylceramide + UDP-N-acetyl-D-galactosamine -> globoside + H+ + UDP in the cytosol. MAR00805 (EC 2.4.1.79), encoded by B3GALNT1. Closed in the default model.
- globoside + H2O -> globotriaosylceramide + N-acetylgalactosamine in the cytosol. MAR00807 (EC 3.2.1.52), encoded by HEXB or HEXD or HEXA.
- globoside + UDP-galactose -> galactosylgloboside + H+ + UDP in the cytosol. MAR00809 (EC 2.4.1.-), encoded by B3GALT5.
- CMP-N-acetylneuraminate + galactosylgloboside -> CMP + monosialylgalactosylgloboside in the cytosol. MAR00812 (EC 2.4.99.4), encoded by ST3GAL1 or ST3GAL4 or ST3GAL2.
- monosialylgalactosylgloboside + UDP-N-acetyl-D-galactosamine -> H+ + UDP + V3(NeuAc)2-Gb5Cer in the cytosol. MAR00814 (EC 2.4.99.8), encoded by ST8SIA1.
- globoside + UDP-N-acetyl-D-galactosamine -> H+ + IV3GalNAca-Gb4Cer + UDP in the cytosol. MAR00810 (EC 2.4.1.88), encoded by GBGT1.
- H2O + IV3GalNAca-Gb4Cer -> globoside + N-acetylgalactosamine in the cytosol. MAR00811 (EC 3.2.1.49), encoded by NAGA.